Pathway: Fructose and mannose metabolism - Sphingomonas sp. MM-1
KEGG pathway sphm00051
Organism: Sphingomonas sp. MM-1 (Prokaryotes > Bacteria > Alphaproteobacteria > Sphingomonas)
The steps and any description are KEGG's general ones. This genome's genes are matched to them by orthology.
Class: Metabolism > Carbohydrate metabolism

GDP-Man biosynthesis, Fru-6P => GDP-Man (module M01000, complete in this genome)
1) D-Fructose 6-phosphate <=> D-Mannose 6-phosphate. D-Mannose 6-phosphate <=> D-Fructose 6-phosphate (R00772, EC 5.3.1.8). Catalysed by mannose-6-phosphate isomerase: G432_11365.
2) D-Mannose 6-phosphate <=> D-Mannose 1-phosphate (R01818, EC 5.4.2.8). Catalysed by phosphomannomutase: G432_11125.
3) D-Mannose 1-phosphate => GDP-mannose. GTP + D-Mannose 1-phosphate <=> Diphosphate + GDP-mannose (R00885, EC 2.7.7.13). Catalysed by mannose-1-phosphate guanylyltransferase: G432_02130.

Further reactions
D-Fructose 6-phosphate => D-Fructose 1,6-bisphosphate. ATP + D-Fructose 6-phosphate <=> ADP + D-Fructose 1,6-bisphosphate (R00756, EC 2.7.1.11). Catalysed by 6-phosphofructokinase 2: G432_13180.
D-Fructose 1,6-bisphosphate => D-Fructose 6-phosphate. D-Fructose 1,6-bisphosphate + H2O <=> D-Fructose 6-phosphate + Orthophosphate (R00762, EC 3.1.3.11). Catalysed by fructose-1,6-bisphosphatase II / sedoheptulose-1,7-bisphosphatase: glpX (G432_09620).
D-Fructose 1,6-bisphosphate <=> D-Glyceraldehyde 3-phosphate. D-Fructose 1,6-bisphosphate <=> Glycerone phosphate + D-Glyceraldehyde 3-phosphate (R01068, EC 4.1.2.13). Catalysed by fructose-bisphosphate aldolase, class I: G432_17830.
D-Glyceraldehyde 3-phosphate <=> Glycerone phosphate (R01015, EC 5.3.1.1). Catalysed by triosephosphate isomerase (TIM): tpiA (G432_02730).
D-Fructose 1-phosphate <=> Glycerone phosphate + D-Glyceraldehyde (R02568, EC 4.1.2.13). Catalysed by fructose-bisphosphate aldolase, class I: G432_17830.
D-Mannose => D-Mannose 6-phosphate. Protein N(pi)-phospho-L-histidine + D-Mannose <=> Protein histidine + D-Mannose 6-phosphate (R02630, EC 2.7.1.191). Catalysed by mannose PTS system EIIA component: G432_02955.
D-Allose 6-phosphate <=> D-Allulose 6-phosphate (R09030, EC 5.3.1.6). Catalysed by ribose 5-phosphate isomerase B: G432_04085.

Modules complete in this genome
GDP-Man biosynthesis, Fru-6P => GDP-Man (M01000)
